One subsystem of GCF_012317185.1 (pascalaldo/bigg_models_data), a genome-scale metabolic model of an organism or community that the file does not name: 3 reactions and 2 genes.
The model file names no subsystems; reactions are grouped by the subsystem or pathway that their identifiers have in BiGG, VMH, KEGG or MetaCyc, so a group may be only a fragment of its pathway.

1. SERDA
   L-Serine -> 2-aminoprop-2-enoate + H2O + H+  (cytosol)
   Genes: CLOINNGCF_012317185_12185

2. APDH
   2-aminoprop-2-enoate + H2O + H+ -> Ammonium + Pyruvate  (cytosol)

3. Serine racemase, EC 5.1.1.10, 5.1.1.18
   L-Serine <-> D-Serine  (cytosol)
   Genes: CLOINNGCF_012317185_14445
   Rhea 10980, 10981; KEGG R00589; MetaNetX MNXR104348

Genes: CLOINNGCF_012317185_12185, CLOINNGCF_012317185_14445

Subsystem: Glycine, serine and threonine metabolism